A KEGG organism pathway
Organism: Microbacterium sp. 1.5R (Prokaryotes > Bacteria > Actinomycetota > Microbacterium)
The steps and any description are KEGG's general ones. This genome's genes are matched to them by orthology.

Reactions:
7-Methyl-3-oxo-6-octenoyl-CoA => 5-Methylhex-4-enoyl-CoA. 7-Methyl-3-oxo-6-octenoyl-CoA + CoA <=> 5-Methylhex-4-enoyl-CoA + Acetyl-CoA (R08091, EC 2.3.1.16). Catalysed by acetyl-CoA acyltransferase: BMW26_08945, BMW26_15355.
(2E)-5-Methylhexa-2,4-dienoyl-CoA => 3-Hydroxy-5-methylhex-4-enoyl-CoA. (2E)-5-Methylhexa-2,4-dienoyl-CoA + H2O <=> 3-Hydroxy-5-methylhex-4-enoyl-CoA (R08093, EC 4.2.1.17). Catalysed by enoyl-CoA hydratase: BMW26_15320.
5-Methyl-3-oxo-4-hexenoyl-CoA => 3-Methylcrotonyl-CoA. 5-Methyl-3-oxo-4-hexenoyl-CoA + CoA <=> 3-Methylcrotonyl-CoA + Acetyl-CoA (R08095, EC 2.3.1.16). Catalysed by acetyl-CoA acyltransferase: BMW26_08945, BMW26_15355.
cis-2-Methyl-5-isopropylhexa-2,5-dienoyl-CoA => 3-Hydroxy-2,6-dimethyl-5-methylene-heptanoyl-CoA. cis-2-Methyl-5-isopropylhexa-2,5-dienoyl-CoA + H2O <=> 3-Hydroxy-2,6-dimethyl-5-methylene-heptanoyl-CoA (R06411, EC 4.2.1.17). Catalysed by enoyl-CoA hydratase: BMW26_15320.
trans-2-Methyl-5-isopropylhexa-2,5-dienoyl-CoA => 3-Hydroxy-2,6-dimethyl-5-methylene-heptanoyl-CoA. trans-2-Methyl-5-isopropylhexa-2,5-dienoyl-CoA + H2O <=> 3-Hydroxy-2,6-dimethyl-5-methylene-heptanoyl-CoA (R06412, EC 4.2.1.17). Catalysed by enoyl-CoA hydratase: BMW26_15320.
Links (R)-(+)-Citronellal and Citronellate. (R)-(+)-Citronellal + NAD+ + H2O <=> Citronellate + NADH + H+ (R08087, EC 1.2.1.-). Catalysed by citronellol/citronellal dehydrogenase: BMW26_15745.
Links (S)-(-)-Citronellal and Citronellate. (S)-(-)-Citronellal + NAD+ + H2O <=> Citronellate + NADH + H+ (R08096, EC 1.2.1.-). Catalysed by citronellol/citronellal dehydrogenase: BMW26_15745.
Links beta-Citronellol and (R)-(+)-Citronellal. beta-Citronellol + NAD+ <=> (R)-(+)-Citronellal + NADH + H+ (R10125, EC 1.1.1.-). Catalysed by citronellol/citronellal dehydrogenase: BMW26_15745.
Links (-)-Citronellol and (S)-(-)-Citronellal. (-)-Citronellol + NAD+ <=> (S)-(-)-Citronellal + NADH + H+ (R10126, EC 1.1.1.-). Catalysed by citronellol/citronellal dehydrogenase: BMW26_15745.

Name of this pathway: Pinene, camphor and geraniol degradation - Microbacterium sp. 1.5R
KEGG pathway micr00907
Class: Metabolism > Metabolism of terpenoids and polyketides
